# Cardiolipin Biosynthesis CL(15:0/15:1(11Z)/16:1(11Z)/20:1(13Z)) (SMP0010678, PW011536)

Organism: Saccharomyces cerevisiae
Category: Metabolic

## Summary
The biosynthesis of cardiolipin (CL) begins in the endoplasmic reticulum. Glycerone phosphate interacts with an NADPH resulting in the release of NADP and glycerol 3-phosphate. Glycerol 3-phosphate reacts with glycerol-3-phosphate O-acyltransferase resulting in the release of 1-acyl-sn-glycerol 3-phosphate (lysophosphatidic acid or LysoPA). The resulting compound reacts with an acyl-CoA via lysophosphatidate acyltransferase, resulting in the release of a phosphatidic acid (PA or 1,2-diacyl-sn-glycerol 3-phosphate). Phosphatidic acid is transported to the mitochondrial outer membrane. Once in, it gets transported into the mitochondrial inner membrane. The phosphatidic acid reacts with cytidine triphosphate through a phosphatidate cytidyltransferase resulting in the release of a CDP-diacylglycerol (CDP-DG). The resulting compound reacts with a glycerol 3-phosphate through a CDP-diacylglycerol-glycerol-3-phosphate 3-phosphatidyltransferase resulting in the release of cytidine monophosphate and phosphatidylglycerophosphate (PGP). PGP reacts with phosphatidylglycerophosphatase GEP4 resulting in the release of phosphatidylglycerol (PG). PG reacts with a CDP-DG through a cardiolipin synthase resulting in the release of CL and cytidine monophosphate. Cardiolipin remodelling begins with the removal of an acyl chain to form 1-monolysocardiolipin (1-MLCL) via the lipase Cld1p. This is followed by the enzyme Taz1p transferring an acyl chain from a phospholipid (e.g. phosphatidylcholine) to reform cardiolipin.

## Steps
1. Hydrogen Ion + Glycerone phosphate + NADPH => NADP + Glycerol 3-phosphate
2. (2E)-Hexadecenoyl-CoA + Glycerol 3-phosphate => Coenzyme A + 1-palmitoylglycerol 3-phosphate; catalyst: Glycerol-3-phosphate O-acyltransferase (GPT2, SCT1)
3. Palmityl-CoA + 1-palmitoylglycerol 3-phosphate => Coenzyme A + PA(15:0/15:1(11Z)); catalyst: oleoyl-CoA: lysophosphatidate acyltransferase (LOA1, ALE1, TGL4, SLC1, TGL5)
4. Transport: PA(15:0/15:1(11Z)) [Mitochondrial Outer Membrane] => PA(15:0/15:1(11Z)) [Inner Membrane]; transporter: Ups1/Mdm35p heterodimer (UPS1, MDM35)
5. Transport: PA(15:0/15:1(11Z)) [Endoplasmic Reticulum] => PA(15:0/15:1(11Z)) [Mitochondrial Outer Membrane]; transporter: ERMES COMPLEX (MMM1, MDM12, MDM10, MDM34)
6. PA(15:0/15:1(11Z)) + Cytidine triphosphate + Hydrogen Ion => CDP-DG(15:0/15:1(11Z)) + Pyrophosphate; catalyst: Phosphatidate cytidylyltransferase (CDS1, TAM41); EC 2.7.7.41
7. CDP-DG(15:0/15:1(11Z)) + Glycerol 3-phosphate => Cytidine monophosphate + Hydrogen Ion + PGP(15:0/15:1(11Z)); catalyst: CDP-diacylglycerol--glycerol-3-phosphate 3-phosphatidyltransferase (PGS1); EC 2.7.8.5
8. Water + PGP(15:0/15:1(11Z)) => PG(15:0/15:1(11Z)) + Phosphate; catalyst: Phosphatidylglycerophosphatase GEP4, mitochondrial (GEP4); EC 3.1.3.27
9. PG(15:0/15:1(11Z)) + CDP-DG(16:1(11Z)/20:1(13Z)) => Cytidine monophosphate + Hydrogen Ion + CL(15:0/15:1(11Z)/16:1(11Z)/20:1(13Z)); catalyst: Cardiolipin synthase (CMP-forming) (CRD1); EC 2.7.8.41
10. CL(15:0/15:1(11Z)/16:1(11Z)/20:1(13Z)) => CL(15:0/15:1(11Z)/16:1(11Z)/20:1(13Z)) (the change is not specified)
11. CL(15:0/15:1(11Z)/16:1(11Z)/20:1(13Z)) => 1-MLCL(0:0/16:0/16:0/16:0); catalyst: lipase Cldp1 (CENPK1137D_3078)
12. 1-MLCL(0:0/16:0/16:0/16:0) => 2-MLCL(16:0/16:0/16:0/0:0)
13. 2-MLCL(16:0/16:0/16:0/0:0) => 2-MLCL(16:0/16:0/16:0/0:0) (the change is not specified)
14. 2-MLCL(16:0/16:0/16:0/0:0) => CL(15:0/15:1(11Z)/16:1(11Z)/20:1(13Z)); catalyst: transacylase Taz1p (CENPK1137D_1833)

## Proteins
Glycerol-3-phosphate O-acyltransferase 2 (GPT2, P36148); Glycerol-3-phosphate O-acyltransferase 1 (SCT1, P32784); acyl-CoA:lyso-phospholipid acyltransferase (ALE1, Q08548); Probable 1-acyl-sn-glycerol-3-phosphate acyltransferase (SLC1, P33333); Lipase 4 (TGL4, P36165); Lysophosphatidic acid:oleoyl-CoA acyltransferase 1 (LOA1, Q06508); Lipase 5 (TGL5, Q12043); CDP-diacylglycerol--glycerol-3-phosphate 3-phosphatidyltransferase (PGS1, P25578); Phosphatidate cytidylyltransferase, mitochondrial (TAM41, P53230); Phosphatidylglycerophosphatase GEP4, mitochondrial (GEP4, P38812); Protein UPS1, mitochondrial (UPS1, Q05776); Mitochondrial distribution and morphology protein 34 (MDM34, P53083); Phosphatidate cytidylyltransferase (CDS1, P38221); Mitochondrial distribution and morphology protein 35 (MDM35, O60200); Maintenance of mitochondrial morphology protein 1 (MMM1, P41800); Mitochondrial distribution and morphology protein 10 (MDM10, P18409); Mitochondrial distribution and morphology protein 12 (MDM12, Q92328); Cardiolipin synthase (CMP-forming) (CRD1, Q07560); lipase Cldp1 (CENPK1137D_3078, N1P9W4); transacylase Taz1p (CENPK1137D_1833, N1NWI7)

## Metabolites
(2E)-Hexadecenoyl-CoA; 1-MLCL(0:0/16:0/16:0/16:0); 1-palmitoylglycerol 3-phosphate; 2-MLCL(16:0/16:0/16:0/0:0); CDP-DG(15:0/15:1(11Z)); CDP-DG(16:1(11Z)/20:1(13Z)); CL(15:0/15:1(11Z)/16:1(11Z)/20:1(13Z)); Coenzyme A; Cytidine monophosphate; Cytidine triphosphate; Glycerol 3-phosphate; Glycerone phosphate; Hydrogen Ion; NADP; NADPH; PA(15:0/15:1(11Z)); PG(15:0/15:1(11Z)); PGP(15:0/15:1(11Z)); Palmityl-CoA; Phosphate; Pyrophosphate; Water